Sulfur metabolism in Marinomonas mediterranea (strain ATCC 700492 / JCM 21426 / NBRC 103028 / MMB-1)
Subsystem of Path2Models BMID000000140467, a genome-scale metabolic model of Marinomonas mediterranea (strain ATCC 700492 / JCM 21426 / NBRC 103028 / MMB-1). It holds 13 reactions and 22 genes.
The model assigns no subsystems; reactions are grouped by the KEGG pathway of their KEGG reaction, so a group may be only a fragment of its pathway. Arrows are two-way because the pipeline did not curate directions.

1. O3-acetyl-L-serine:hydrogen-sulfide 2-amino-2-carboxyethyltransferase, EC 2.5.1.47, 2.5.1.49, 2.5.1.65, 4.2.99.8
   acetate + L-cysteine zwitterion <-> O-acetyl-L-serine zwitterion + hydrogen sulfide  (intracellular)
   Genes: Marme_1120 or Marme_1801 or MetaCyc_GCPW_818_MONOMER or MetaCyc_GCPW_1151_MONOMER or MetaCyc_GCPW_1851_MONOMER

2. acetyl-CoA:L-serine O-acetyltransferase, EC 2.3.1.30
   CoA + O-acetyl-L-serine zwitterion <-> acetyl-CoA(4-) + L-serine  (intracellular)
   Genes: Marme_3006 or MetaCyc_GCPW_3089_MONOMER

3. O4-succinyl-L-homoserine:hydrogen sulfide S-(3-amino-3-carboxypropyl)transferase, EC 2.5.1.-, 2.5.1.48, 4.2.99.9
   O-succinyl-L-homoserinate(1-) + hydrogen sulfide <-> homocysteine zwitterion + succinate(2-)  (intracellular)
   Genes: Marme_2080 or MetaCyc_GCPW_2133_MONOMER

4. Taurine, 2-oxoglutarate:O2 oxidoreductase (sulfite-forming), EC 1.14.11.17
   CO(2) + ammonioacetaldehyde + succinate(2-) + HSO(3)(-) <-> 2-oxoglutarate + taurine + dioxygen  (intracellular)
   Genes: Marme_2634 or MetaCyc_GCPW_2700_MONOMER

5. hydrogen-sulfide:NADP+ oxidoreductase, EC 1.8.1.2, 1.8.2.2
   3 H2O + 3 NADP(+) + hydrogen sulfide <-> 3 H(+) + 3 NADPH + HSO(3)(-)  (intracellular)
   Genes: Marme_2315 or MetaCyc_GCPW_2374_MONOMER

6. adenosine 3',5'-bisphosphate,sulfite:oxidized-thioredoxin oxidoreductase (3'-phosphoadenosine-5'-phosphosulfate -forming), EC 1.8.4.8
   H(+) + thioredoxin disulfide + adenosine 3',5'-bisphosphate + HSO(3)(-) <-> thioredoxin + 3'-phosphoadenosine-5'-phosphosulfate  (intracellular)
   Genes: Marme_1703 or MetaCyc_GCPW_1753_MONOMER

7. ATP:adenylylsulfate 3'-phosphotransferase, EC 2.7.1.25
   H(+) + 3'-phosphoadenosine-5'-phosphosulfate + ADP <-> adenosine 5'-phosphosulfate + ATP  (intracellular)
   Genes: Marme_3340 or Marme_0018 or MetaCyc_GCPW_3427_MONOMER

8. ATP:sulfate adenylyltransferase, EC 2.7.7.4
   H(+) + ATP + sulfate <-> diphosphate(3-) + adenosine 5'-phosphosulfate  (intracellular)
   Genes: Marme_1964 or Marme_1965 or MetaCyc_GCPW_2015_MONOMER or MetaCyc_GCPW_2016_MONOMER

9. 3'-Phospho-5'-adenylyl sulfate 3'-phosphohydrolase, EC 3.1.3.7
   H2O + 3'-phosphoadenosine-5'-phosphosulfate <-> adenosine 5'-phosphosulfate + phosphate  (intracellular)
   Genes: Marme_0018 or Marme_3340

10. ADP:sulfate adenylyltransferase, EC 2.7.7.5
   H(+) + sulfate + ADP <-> adenosine 5'-phosphosulfate + phosphate  (intracellular)
   Genes: Marme_1964 or Marme_1965

11. Adenylylsulfate sulfohydrolase, EC 3.6.2.1
   H2O + adenosine 5'-phosphosulfate <-> 2 H(+) + AMP + sulfate  (intracellular)
   Genes: Marme_1964 or Marme_1965

12. Hydrogen-sulfide:ferredoxin oxidoreductase, EC 1.8.7.1
   8 H(+) + 3 reduced ferredoxin + HSO(3)(-) <-> 3 oxidized ferredoxin + 3 H2O + hydrogen sulfide  (intracellular)
   Genes: Marme_2315

13. hydrogen-sulfide:acceptor oxidoreductase, EC 1.8.99.1
   3 H2O + hydrogen sulfide + an oxidized electron acceptor <-> 6 H(+) + AH2 + HSO(3)(-)  (intracellular)
   Genes: Marme_2315

Genes: Marme_1964, Marme_1965, MetaCyc_GCPW_2015_MONOMER, MetaCyc_GCPW_2016_MONOMER, Marme_3340, Marme_0018, MetaCyc_GCPW_3427_MONOMER, Marme_2080, MetaCyc_GCPW_2133_MONOMER, Marme_1120, Marme_1801, MetaCyc_GCPW_818_MONOMER, MetaCyc_GCPW_1151_MONOMER, MetaCyc_GCPW_1851_MONOMER, Marme_3006, MetaCyc_GCPW_3089_MONOMER, Marme_2634, MetaCyc_GCPW_2700_MONOMER, Marme_1703, MetaCyc_GCPW_1753_MONOMER, Marme_2315, MetaCyc_GCPW_2374_MONOMER